SRR9205944.asm1 (Gibbons-Lab/2021_microbiome_course_data): Folate biosynthesis
Organism: an organism or community that the file does not name
6 reactions and 4 genes.
The model file names no subsystems; reactions are grouped by the subsystem or pathway that their identifiers have in BiGG, VMH, KEGG or MetaCyc, so a group may be only a fragment of its pathway.

reaction | equation | compartment | EC | gene rule | PMID
DACL | 4-aminobenzoate-glutamate + H2O + H+ ⇌ 4-Aminobenzoate + D-Glutamate | cytosol | - | - | -
Dihydropteroate synthase | 2 Amino 4 hydroxy 6 hydroxymethyl 7 8 dihydropteridine + 4-Aminobenzoate → Dihydropteroate + H2O | cytosol | - | k141_68_55 | -
Dihydrofolate:NAD+ oxidoreductase | Folate + H+ + Nicotinamide adenine dinucleotide - reduced → 7,8-Dihydrofolate + Nicotinamide adenine dinucleotide | cytosol | 1.5.1.3 | k141_131_213 | -
Dihydroneopterin aldolase | Dihydroneopterin → 2 Amino 4 hydroxy 6 hydroxymethyl 7 8 dihydropteridine + Glycolaldehyde | cytosol | - | k141_3_12 or k141_57_53 | -
5,6,7,8-Tetrahydrofolate:NAD+ oxidoreductase | Folate + 2 H+ + 2 Nicotinamide adenine dinucleotide - reduced → 2 Nicotinamide adenine dinucleotide + 5,6,7,8-Tetrahydrofolate | cytosol | 1.5.1.3 | k141_131_213 | -
5,6,7,8-Tetrahydrofolate:NADP+ oxidoreductase | Folate + 2 H+ + 2 Nicotinamide adenine dinucleotide phosphate - reduced → 2 Nicotinamide adenine dinucleotide phosphate + 5,6,7,8-Tetrahydrofolate | cytosol | 1.5.1.3 | k141_131_213 | -